Taurine and hypotaurine metabolism in an organism or community that the file does not name
Subsystem of 1496.16375.PATRIC.KEGGprot.bhi (csbl/cdifficile_diet_interactions), a genome-scale metabolic model of an organism or community that the file does not name. It holds 3 reactions and 6 genes.
The model file names no subsystems; reactions are grouped by the subsystem or pathway that their identifiers have in BiGG, VMH, KEGG or MetaCyc, so a group may be only a fragment of its pathway.
Identifiers like pdc:CDIF630_02124 are KEGG genes, often of other species, which seem to stand in for this genome's matching genes.

- Phosphate + Acetyl-CoA <-> Acetylphosphate + CoA in the cytosol. Acetyl-Coa:Phosphate Acetyltransferase (EC 2.3.1.8), encoded by pdc:CDIF630_02124 or rtg:NCTC13098_06494 or cdc:CD196_2524.
- ATP + Acetate <-> ADP + Acetylphosphate in the cytosol. Acetate Kinase (Ec:2.7.2.1) (EC 2.7.2.15), encoded by cdf:CD630_11750.
- Taurine + (5-L-Glutamyl)-peptide <-> 5-Glutamyl-taurine + Peptide in the cytosol. (5-L-Glutamyl)-Peptide:Taurine 5-Glutamyltransferase (EC 2.3.2.2), encoded by hpaz:K756_11830 or cdf:CD630_15340.